iCbes, Genome-scale metabolic model of Cladicellulosiruptor bescii (zhanglab/GEM-iCbes): "Pentose phosphate pathway"
Organism: an organism or community that the file does not name
10 reactions and 12 genes.

1. D-Ribose 1,5-phosphomutase (R01057), EC 5.4.2.2, 5.4.2.7
   alpha-D-Ribose 1-phosphate <-> D-Ribose 5-phosphate  (cytosol)
   Genes: Athe_1773

2. ATP:D-ribose-5-phosphate diphosphotransferase (R01049), EC 2.7.6.1
   ATP + D-Ribose 5-phosphate <-> AMP + H+ + 5-Phospho-alpha-D-ribose 1-diphosphate  (cytosol)
   Genes: Athe_0636

3. D-ribose-5-phosphate aldose-ketose-isomerase (R01056), EC 5.3.1.6
   D-Ribose 5-phosphate <-> D-Ribulose 5-phosphate  (cytosol)
   Genes: Athe_0632

4. D-Ribulose-5-phosphate 3-epimerase (R01529), EC 5.1.3.1
   D-Ribulose 5-phosphate <-> D-Xylulose 5-phosphate  (cytosol)
   Genes: Athe_1047

5. sedoheptulose-7-phosphate:D-glyceraldehyde-3-phosphate glycolaldehyde transferase (R01641), EC 2.2.1.1
   D-Glyceraldehyde 3-phosphate + Sedoheptulose 7-phosphate <-> D-Ribose 5-phosphate + D-Xylulose 5-phosphate  (cytosol)
   Genes: Athe_2328 or (Athe_2060 and Athe_2059)

6. ATP:2-dehydro-3-deoxy-D-gluconate 6-phosphotransferase (R01541), EC 2.7.1.45, 2.7.1.178
   ATP + 2-Keto-3-deoxy-D-gluconate <-> ADP + H+ + 2-Keto-3-deoxy-6-phosphogluconate  (cytosol)
   Genes: Athe_2385

7. 2-dehydro-3-deoxy-6-phospho-D-gluconate D-glyceraldehyde-3-phosphate-lyase (pyruvate-forming) (R05605), EC 4.1.2.14
   2-Keto-3-deoxy-6-phosphogluconate <-> Pyruvate + D-Glyceraldehyde 3-phosphate  (cytosol)
   Genes: Athe_2390 or Athe_2386

8. 2-deoxy-D-ribose-5-phosphate acetaldehyde-lyase (D-glyceraldehyde-3-phosphate-forming) (R01066), EC 4.1.2.4
   2-Deoxy-D-ribose 5-phosphate <-> Acetaldehyde + D-Glyceraldehyde 3-phosphate  (cytosol)
   Genes: Athe_1774

9. 6-phosphogluconate dehydratase (R02036), EC 4.2.1.12
   6-Phospho-D-gluconate -> H2O + 2-Keto-3-deoxy-6-phosphogluconate  (cytosol)
   Genes: Athe_2333
   Note: "mono-directional based on enzyme function and iJO1366 model"

10. 2-deoxy-D-ribose 1-phosphate 1,5-phosphomutase (R02749), EC 5.4.2.7
   2-Deoxy-D-ribose 1-phosphate <-> 2-Deoxy-D-ribose 5-phosphate  (cytosol)
   Genes: Athe_1773